One subsystem of filtered-Reactions.tbl (DriesClose/Validation-PaRMMoSaHN), a genome-scale metabolic model of an organism or community that the file does not name: 27 reactions and 3 genes.

1. Adenosine 5'-monophosphate phosphohydrolase, EC 3.1.3.5
   H2O + AMP -> Phosphate + Adenosine  (cytosol)
   Genes: EABAIN_06090 or EABAIN_07830

2. Adenosine ribohydrolase, EC 3.2.2.1
   H2O + Adenosine -> Adenine + D-Ribose  (cytosol)
   Genes: EABAIN_06730

3. Xanthosine ribohydrolase, EC 3.2.2.1
   H2O + Xanthosine <-> D-Ribose + XAN  (cytosol)
   Genes: EABAIN_06730

4. N-D-ribosylpurine ribohydrolase, EC 3.2.2.1
   H2O + Nebularine <-> D-Ribose + Purine  (cytosol)
   Genes: EABAIN_06730

5. N-D-ribosylpurine ribohydrolase, EC 3.2.2.1
   H2O + Nebularine <-> Purine + beta-D-Ribofuranose  (cytosol)
   Genes: EABAIN_06730

6. Adenosine ribohydrolase, EC 3.2.2.1
   H2O + Adenosine <-> Adenine + beta-D-Ribofuranose  (cytosol)
   Genes: EABAIN_06730

7. Guanosine ribohydrolase, EC 3.2.2.1
   H2O + Guanosine <-> Guanine + beta-D-Ribofuranose  (cytosol)
   Genes: EABAIN_06730

8. Inosine ribohydrolase, EC 3.2.2.1
   H2O + Inosine <-> HYXN + beta-D-Ribofuranose  (cytosol)
   Genes: EABAIN_06730

9. Xanthosine ribohydrolase, EC 3.2.2.1
   H2O + Xanthosine <-> XAN + beta-D-Ribofuranose  (cytosol)
   Genes: EABAIN_06730

10. Cytidine-5'-monophosphate phosphohydrolase, EC 3.1.3.5
   H2O + CMP -> Phosphate + Cytidine  (cytosol)
   Genes: EABAIN_06090 or EABAIN_07830

11. Uridine 5'-monophosphate phosphohydrolase, EC 3.1.3.5
   H2O + UMP -> Phosphate + Uridine  (cytosol)
   Genes: EABAIN_06090 or EABAIN_07830

12. Inosine 5'-monophosphate phosphohydrolase, EC 3.1.3.5
   H2O + IMP -> Phosphate + Inosine  (cytosol)
   Genes: EABAIN_06090 or EABAIN_07830

13. Inosine ribohydrolase, EC 3.2.2.1
   H2O + Inosine -> D-Ribose + HYXN  (cytosol)
   Genes: EABAIN_06730

14. Guanosine 5'-monophosphate phosphohydrolase, EC 3.1.3.5
   H2O + GMP -> Phosphate + Guanosine  (cytosol)
   Genes: EABAIN_06090 or EABAIN_07830

15. Guanosine ribohydrolase, EC 3.2.2.1
   H2O + Guanosine -> D-Ribose + Guanine  (cytosol)
   Genes: EABAIN_06730

16. Thymidylate 5'-phosphohydrolase, EC 3.1.3.5
   H2O + dTMP -> Phosphate + Thymidine  (cytosol)
   Genes: EABAIN_06090 or EABAIN_07830

17. 2'-Deoxycytidine 5'-monophosphate phosphohydrolase, EC 3.1.3.5
   H2O + dCMP -> Phosphate + Deoxycytidine  (cytosol)
   Genes: EABAIN_06090 or EABAIN_07830

18. 2'-Deoxyguanosine 5'-monophosphate phosphohydrolase, EC 3.1.3.5
   H2O + dGMP -> Phosphate + Deoxyguanosine  (cytosol)
   Genes: EABAIN_06090 or EABAIN_07830

19. 2'-Deoxyadenosine 5'-monophosphate phosphohydrolase, EC 3.1.3.5
   H2O + dAMP -> Phosphate + Deoxyadenosine  (cytosol)
   Genes: EABAIN_06090 or EABAIN_07830

20. 2'-Deoxyuridine 5'-monophosphate phosphohydrolase, EC 3.1.3.5
   H2O + dUMP -> Phosphate + Deoxyuridine  (cytosol)
   Genes: EABAIN_06090 or EABAIN_07830

21. Nicotinamide ribonucleotide phosphohydrolase, EC 3.1.3.5
   H2O + Nicotinamide ribonucleotide -> Phosphate + N-Ribosylnicotinamide  (cytosol)
   Genes: EABAIN_06090 or EABAIN_07830

22. N-Ribosylnicotinamide ribohydrolase, EC 3.2.2.1
   H2O + N-Ribosylnicotinamide -> H+ + D-Ribose + Nicotinamide  (cytosol)
   Genes: EABAIN_06730

23. N-ribosylnicotinamide ribohydrolase, EC 3.2.2.1
   H2O + N-Ribosylnicotinamide -> H+ + Nicotinamide + beta-D-Ribofuranose  (cytosol)
   Genes: EABAIN_06730

24. Xanthosine 5'-phosphate phosphohydrolase, EC 3.1.3.5
   H2O + XMP -> Phosphate + Xanthosine  (cytosol)
   Genes: EABAIN_06090 or EABAIN_07830

25. Nicotinate D-ribonucleotide phosphohydrolase, EC 3.1.3.5
   H2O + Nicotinate ribonucleotide -> Phosphate + Nicotinate D-ribonucleoside  (cytosol)
   Genes: EABAIN_06090 or EABAIN_07830

26. 5'-ribonucleotide phosphohydrolase, EC 3.1.3.5
   H2O + 5'-Ribonucleotide -> Phosphate + H+ + Ribonucleoside  (cytosol)
   Genes: EABAIN_06090 or EABAIN_07830

27. 5'-nucleotidase (dIMP), EC 3.1.3.5
   H2O + dIMP -> Phosphate + Deoxyinosine  (cytosol)
   Genes: EABAIN_06090 or EABAIN_07830

Subsystem: guanosine nucleotides degradation I